Inositol phosphate metabolism in an organism or community that the file does not name
Subsystem of FSW8-bin-1 (celawson87/reverseEcology), a genome-scale metabolic model of an organism or community that the file does not name. It holds 3 reactions and 3 genes.
The model file names no subsystems; reactions are grouped by the subsystem or pathway that their identifiers have in BiGG, VMH, KEGG or MetaCyc, so a group may be only a fragment of its pathway.

1. 1D myo Inositol 1 phosphate phosphohydrolase (rxn00881_c), EC 3.1.3.25
   H2O + Inositol 1-phosphate => Phosphate + L-Inositol  (cytosol)
   Genes: FSW8-bin-1_CDS_2711

2. myo inositol hexakisphosphate 4 phosphohydrolase (rxn02418_c), EC 3.1.3.26, 3.1.3.62
   H2O + Phytate <=> Phosphate + H+ + Inositol 1,2,3,5,6-pentakisphosphate  (cytosol)
   Genes: FSW8-bin-1_CDS_2438 or FSW8-bin-1_CDS_2141

3. 1D myo Inositol 4 phosphate phosphohydrolase (rxn00882_c), EC 3.1.3.25
   H2O + Inositol 4-phosphate => Phosphate + L-Inositol  (cytosol)
   Genes: FSW8-bin-1_CDS_2711